One subsystem of AGORA 1.03 Actinomyces cardiffensis F0333, a genome-scale metabolic model of Actinomyces cardiffensis F0333: 12 reactions and 15 genes.

reaction | equation | compartment | EC | gene rule | PMID
N-Acetylglucosamine 2-Epimerase | N-acetyl-D-glucosamine <-> N-acetyl-D-mannosamine | cytosol | 5.1.3.8 | g.32379.CDS.636 or g.32379.CDS.77 | -
UDP-N-acetyl-D-glucosamine 2-epimerase (Hydrolysis) | H2O + UDP-N-acetyl-alpha-D-glucosamine(2-) <-> N-acetyl-D-mannosamine + H+ + UDP | cytosol | 3.2.1.183, 5.1.3.14, 5.1.3.7 | g.32379.CDS.722 | -
N-acetylmannosamine 6-phosphate epimerase | N-acetyl-D-mannosamine 6-phosphate(2-) <-> N-acetyl-D-glucosamine 6-phosphate(2-) | cytosol | 5.1.3.9 | g.32379.CDS.1515 | -
N-Acetylglucosamine-6-Phosphate Deacetylase | N-acetyl-D-glucosamine 6-phosphate(2-) + H2O -> acetate + D-Glucosamine 6-phosphate | cytosol | 3.5.1.25 | g.32379.CDS.1087 or g.32379.CDS.733 | -
Glucosamine-6-Phosphate Deaminase | D-Glucosamine 6-phosphate + H2O -> D-Fructose 6-phosphate + Ammonium | cytosol | 3.5.99.6 | g.32379.CDS.330 or g.32379.CDS.1053 | -
Glutamine-Fructose-6-Phosphate Transaminase | D-Fructose 6-phosphate + L-glutamine -> D-Glucosamine 6-phosphate + L-glutamate(1-) | cytosol | 2.6.1.16 | 888050.3.peg.461 | -
UDP-N-Acetylglucosamine Diphosphorylase | N-Acetyl-D-glucosamine 1-phosphate + H+ + UTP -> Diphosphate + UDP-N-acetyl-alpha-D-glucosamine(2-) | cytosol | 2.7.7.23 | 888050.3.peg.1819 | -
UDP-N-acetylglucosamine 2-epimerase | UDP-N-acetyl-alpha-D-glucosamine(2-) <-> UDP-N-acetyl-D-mannosamine | cytosol | 5.1.3.14 | g.32379.CDS.722 | -
beta-1,4-N-acetylmannosaminyltransferase | UDP-N-acetyl-D-mannosamine + Undecaprenyl diphospho N-acetyl-glucosamine <-> N-Acetyl-beta-D-mannosaminyl-1,4-N-acetyl-D- glucosaminyldiphosphoundecaprenol + H+ + UDP | cytosol | - | unknown gene | -
UDP-N-Acetylglucosamine 4-Epimerase | UDP-N-acetyl-alpha-D-glucosamine(2-) <-> UDP-N-acetyl-D-galactosamine(2-) | cytosol | 5.1.3.2, 5.1.3.7 | g.32379.CDS.783 or g.32379.CDS.385 or g.32379.CDS.1726 | -
UDP-N-acetylglucosamine 1-carboxyvinyltransferase (EC 2.5.1.7) | Phosphoenolpyruvate + UDP-N-acetyl-alpha-D-glucosamine(2-) <-> phosphate + UDP-N-acetyl-3-O-(1-carboxyvinyl)-D-glucosamine | cytosol | 2.5.1.7 | g.32379.CDS.1075 | -
UDPgalactopyranose mutase | UDP-D-galactose(2-) -> UDP-D-galacto-1,4-furanose | cytosol | 5.4.99.9 | g.32379.CDS.1100 | -

Subsystem: Aminosugar metabolism